# Pyrimidine metabolism - Klebsiella sp. M5al
KEGG pathway klm00240
Organism: Klebsiella sp. M5al (Prokaryotes > Bacteria > Enterobacteria > Klebsiella)
Projected from a reference pathway through KEGG orthologs, so not all of it need apply to this organism.
Only part of this genome's gene assignments is listed here.
Class: Metabolism > Nucleotide metabolism

De novo pyrimidine biosynthesis, glutamine (+ PRPP) => UMP (module M00051, complete in this genome):
1. L-Glutamine => Carbamoyl phosphate. 2 ATP + L-Glutamine + HCO3- + H2O <=> 2 ADP + Orthophosphate + L-Glutamate + Carbamoyl phosphate (R00575, EC 6.3.5.5). Catalysed by carbamoyl-phosphate synthase large subunit: carB (BWI76_04470); carbamoyl-phosphate synthase small subunit: BWI76_04465.
2. Carbamoyl phosphate => N-Carbamoyl-L-aspartate. Carbamoyl phosphate + L-Aspartate <=> Orthophosphate + N-Carbamoyl-L-aspartate (R01397, EC 2.1.3.2). Catalysed by aspartate carbamoyltransferase catalytic subunit: BWI76_02995; aspartate carbamoyltransferase regulatory subunit: BWI76_02990.
3. N-Carbamoyl-L-aspartate <=> (S)-Dihydroorotate. (S)-Dihydroorotate + H2O <=> N-Carbamoyl-L-aspartate (R01993, EC 3.5.2.3). Catalysed by dihydroorotase: BWI76_02885, BWI76_10990.
4. (S)-Dihydroorotate <=> Orotate. (S)-Dihydroorotate + Quinone <=> Orotate + Hydroquinone (R01868, EC 1.3.5.2). Catalysed by dihydroorotate dehydrogenase: BWI76_09910.
5. Orotate + 5-Phospho-alpha-D-ribose 1-diphosphate <=> Orotidine 5'-phosphate. Orotidine 5'-phosphate + Diphosphate <=> Orotate + 5-Phospho-alpha-D-ribose 1-diphosphate (R01870, EC 2.4.2.10). Catalysed by orotate phosphoribosyltransferase: BWI76_27385.
6. Orotidine 5'-phosphate => UMP. Orotidine 5'-phosphate <=> UMP + CO2 (R00965, EC 4.1.1.23). Catalysed by orotidine-5'-phosphate decarboxylase: BWI76_11965.

Pyrimidine deoxyribonucleotide biosynthesis, UDP => dTTP (module M00938, complete in this genome):
1. UDP => dUDP. dUDP + Thioredoxin disulfide + H2O <=> Thioredoxin + UDP (R02018, EC 1.17.4.1). Catalysed by ribonucleoside-diphosphate reductase alpha chain: BWI76_19940, BWI76_22055; ribonucleoside-diphosphate reductase beta chain: BWI76_19945, BWI76_22060.
2. dUDP <=> dUTP. ATP + dUDP <=> ADP + dUTP (R02331, EC 2.7.4.6). Catalysed by nucleoside-diphosphate kinase: BWI76_21100.
3. dUTP => dUMP. dUTP + H2O <=> dUMP + Diphosphate (R02100, EC 3.6.1.23). Catalysed by dUTP diphosphatase: BWI76_27375.
4. dUMP => dTMP. dUMP + 5,10-Methylenetetrahydrofolate <=> Dihydrofolate + dTMP (R02101, EC 2.1.1.45). Catalysed by thymidylate synthase: BWI76_14320.
5. dTMP => dTDP. ATP + dTMP <=> ADP + dTDP (R02094, EC 2.7.4.9). Catalysed by dTMP kinase: BWI76_11115.
6. dTDP <=> dTTP. ATP + dTDP <=> ADP + dTTP (R02093, EC 2.7.4.6). Catalysed by nucleoside-diphosphate kinase: BWI76_21100.

Pyrimidine ribonucleotide biosynthesis, UMP => UDP/UTP,CDP/CTP (module M00052, complete in this genome):
1. UMP <=> UDP. ATP + UMP <=> ADP + UDP (R00158, EC 2.7.4.22). Catalysed by uridylate kinase: BWI76_05220.
2. UDP <=> UTP. ATP + UDP <=> ADP + UTP (R00156, EC 2.7.4.6). Catalysed by nucleoside-diphosphate kinase: BWI76_21100.
3. UTP => CTP. ATP + UTP + Ammonia <=> ADP + Orthophosphate + CTP (R00571, EC 6.3.4.2). Catalysed by CTP synthase: BWI76_10250, pyrG (BWI76_22795). Alternatively: ATP + UTP + L-Glutamine + H2O <=> ADP + Orthophosphate + CTP + L-Glutamate (R00573, EC 6.3.4.2). Catalysed by CTP synthase: BWI76_10250, pyrG.
4. CTP <=> CDP. ATP + CDP <=> ADP + CTP (R00570, EC 2.7.4.6). Catalysed by nucleoside-diphosphate kinase: BWI76_21100.

Deoxyribonucleotide biosynthesis, ADP/GDP/CDP/UDP => dATP/dGTP/dCTP/dUTP (module M00053, complete in this genome):
1. ADP => dADP. dADP + Thioredoxin disulfide + H2O <=> Thioredoxin + ADP (R02017, EC 1.17.4.1). Catalysed by ribonucleoside-diphosphate reductase alpha chain: BWI76_19940, BWI76_22055; ribonucleoside-diphosphate reductase beta chain: BWI76_19945, BWI76_22060.
2. dADP => dATP. ATP + dADP <=> ADP + dATP (R01137, EC 2.7.4.6). Catalysed by nucleoside-diphosphate kinase: BWI76_21100.
3. New starting compound: GDP => dGDP. dGDP + Thioredoxin disulfide + H2O <=> GDP + Thioredoxin (R02019, EC 1.17.4.1). Catalysed by ribonucleoside-diphosphate reductase alpha chain: BWI76_19940, BWI76_22055; ribonucleoside-diphosphate reductase beta chain: BWI76_19945, BWI76_22060.
4. dGDP => dGTP. ATP + dGDP <=> ADP + dGTP (R01857, EC 2.7.4.6). Catalysed by nucleoside-diphosphate kinase: BWI76_21100.
5. New starting compound: CDP => dCDP. dCDP + Thioredoxin disulfide + H2O <=> Thioredoxin + CDP (R02024, EC 1.17.4.1). Catalysed by ribonucleoside-diphosphate reductase alpha chain: BWI76_19940, BWI76_22055; ribonucleoside-diphosphate reductase beta chain: BWI76_19945, BWI76_22060.
6. dCDP <=> dCTP. ATP + dCDP <=> ADP + dCTP (R02326, EC 2.7.4.6). Catalysed by nucleoside-diphosphate kinase: BWI76_21100.
7. New starting compound: UDP => dUDP. Reaction R02018 (BWI76_19940, BWI76_22055, BWI76_19945, BWI76_22060), as in step 1 of module M00938.
8. dUDP <=> dUTP. Reaction R02331 (BWI76_21100), as in step 2 of module M00938.

Pyrimidine degradation, uracil => beta-alanine, thymine => 3-aminoisobutanoate (module M00046, partly present):
1. Uracil <=> 5,6-Dihydrouracil. Reaction R00978 or R00977.
2. 5,6-Dihydrouracil <=> 3-Ureidopropionate. 5,6-Dihydrouracil + H2O <=> 3-Ureidopropionate (R02269, EC 3.5.2.2). Catalysed by dihydropyrimidinase: BWI76_17515.
3. 3-Ureidopropionate => beta-Alanine. 3-Ureidopropionate + H2O <=> beta-Alanine + CO2 + Ammonia (R00905, EC 3.5.1.6). Catalysed by beta-ureidopropionase / N-carbamoyl-L-amino-acid hydrolase: BWI76_07250, BWI76_07550.
4. New starting compound: Thymine <=> (R)-5,6-Dihydrothymine. Reaction R01415 or R11026.
5. (R)-5,6-Dihydrothymine <=> (R)-3-Ureidoisobutyrate. (R)-5,6-Dihydrothymine + H2O <=> (R)-3-Ureidoisobutyrate (R03055, EC 3.5.2.2). Catalysed by dihydropyrimidinase: BWI76_17515.
6. (R)-3-Ureidoisobutyrate => (R)-3-Amino-2-methylpropanoate. (R)-3-Ureidoisobutyrate + H2O <=> (R)-3-Amino-2-methylpropanoate + CO2 + Ammonia (R04666, EC 3.5.1.6). Catalysed by beta-ureidopropionase / N-carbamoyl-L-amino-acid hydrolase: BWI76_07250, BWI76_07550.

Pyrimidine degradation, uracil => 3-hydroxypropanoate (module M00939, partly present):
1. Uracil => (Z)-3-Ureidoacrylate peracid. Uracil + Reduced FMN + Oxygen <=> (Z)-3-Ureidoacrylate peracid + FMN (R09936, EC 1.14.99.46). Catalysed by pyrimidine oxygenase: BWI76_10780.
2. (Z)-3-Ureidoacrylate peracid => (Z)-3-Peroxyaminoacrylate. (Z)-3-Ureidoacrylate peracid + H2O <=> (Z)-3-Peroxyaminoacrylate + Carbamate (R09947, EC 3.5.1.110). Catalysed by ureidoacrylate peracid hydrolase: BWI76_10775.
3. (Z)-3-Peroxyaminoacrylate <=> Aminoacrylate (R09982). Catalysed by aminoacrylate peracid reductase: BWI76_10770.
4. Aminoacrylate => 3-Oxopropanoate. Reaction R09983.
5. 3-Oxopropanoate => 3-Hydroxypropanoate. 3-Hydroxypropanoate + NADP+ <=> 3-Oxopropanoate + NADPH + H+ (R09289, EC 1.1.1.-). Catalysed by 3-hydroxy acid dehydrogenase / malonic semialdehyde reductase: BWI76_15475.

Further reactions:
* Uracil => UMP. UMP + Diphosphate <=> Uracil + 5-Phospho-alpha-D-ribose 1-diphosphate (R00966, EC 2.4.2.9). Catalysed by uracil phosphoribosyltransferase: BWI76_20945.
* UMP => Uridine. UMP + H2O <=> Uridine + Orthophosphate (R00963, EC 3.1.3.5). Catalysed by 5'-nucleotidase: BWI76_08200; 5'/3'-nucleotidase: BWI76_03465, BWI76_22660; 5'-nucleotidase / UDP-sugar diphosphatase: ushA (BWI76_06865).
* Uridine => UMP. ATP + Uridine <=> ADP + UMP (R00964, EC 2.7.1.48). Catalysed by uridine kinase: BWI76_19125.
* Uracil <=> Pseudouridine 5'-phosphate. Uracil + D-Ribose 5-phosphate <=> Pseudouridine 5'-phosphate + H2O (R01055, EC 4.2.1.70). Catalysed by pseudouridylate synthase: BWI76_19715.
* UMP => Uracil. UMP + H2O <=> Uracil + D-Ribose 5-phosphate (R12955, EC 3.2.2.10). Catalysed by pyrimidine/purine-5'-nucleotide nucleosidase: BWI76_22870.
* Uridine => UMP. UTP + Uridine <=> UDP + UMP (R00967). Catalysed by uridine kinase: BWI76_19125.
* Uridine => UMP. GTP + Uridine <=> GDP + UMP (R00968, EC 2.7.1.48). Catalysed by uridine kinase: BWI76_19125.
* Uridine => UMP. ITP + Uridine <=> IDP + UMP (R00970). Catalysed by uridine kinase: BWI76_19125.
* Uridine <=> Uracil. Uridine + Orthophosphate <=> Uracil + alpha-D-Ribose 1-phosphate (R01876, EC 2.4.2.2, 2.4.2.3). Catalysed by uridine phosphorylase: BWI76_01010, BWI76_01295; purine/pyrimidine-nucleoside phosphorylase: BWI76_06200.
* Uridine => UMP. dGTP + Uridine <=> dGDP + UMP (R01880). Catalysed by uridine kinase: BWI76_19125.
* Uridine => UMP. dTTP + Uridine <=> dTDP + UMP (R02097). Catalysed by uridine kinase: BWI76_19125.
* Uridine => UMP. dCTP + Uridine <=> dCDP + UMP (R02327). Catalysed by uridine kinase: BWI76_19125.
* Uridine => UMP. dUTP + Uridine <=> dUDP + UMP (R02332). Catalysed by uridine kinase: BWI76_19125.
* dUMP => dUDP. ATP + dUMP <=> ADP + dUDP (R02098, EC 2.7.4.9). Catalysed by dTMP kinase: BWI76_11115.
* dUMP => Deoxyuridine. dUMP + H2O <=> Deoxyuridine + Orthophosphate (R02102, EC 3.1.3.5, 3.1.3.89). Catalysed by 5'-nucleotidase: BWI76_08200; 5'/3'-nucleotidase: BWI76_03465, BWI76_22660; 5'-deoxynucleotidase: BWI76_20210; 5'-nucleotidase / UDP-sugar diphosphatase: ushA.
* Deoxyuridine => dUMP. ATP + Deoxyuridine <=> ADP + dUMP (R02099, EC 2.7.1.21). Catalysed by thymidine kinase: BWI76_17255.
* Deoxyuridine <=> Uracil. Deoxyuridine + Orthophosphate <=> Uracil + 2-Deoxy-D-ribose 1-phosphate (R02484, EC 2.4.2.3, 2.4.2.4). Catalysed by uridine phosphorylase: BWI76_01010, BWI76_01295; thymidine phosphorylase: BWI76_04135.
* dTMP => Thymidine. dTMP + H2O <=> Thymidine + Orthophosphate (R01569, EC 3.1.3.5, 3.1.3.89). Catalysed by 5'-nucleotidase: BWI76_08200; 5'/3'-nucleotidase: BWI76_03465, BWI76_22660; 5'-deoxynucleotidase: BWI76_20210; 5'-nucleotidase / UDP-sugar diphosphatase: ushA.
* Thymidine => dTMP. ATP + Thymidine <=> ADP + dTMP (R01567, EC 2.7.1.21). Catalysed by thymidine kinase: BWI76_17255.
* dTMP => Thymine. dTMP + H2O <=> Thymine + 2-Deoxy-D-ribose 1-phosphate (R12956, EC 3.2.2.10). Catalysed by pyrimidine/purine-5'-nucleotide nucleosidase: BWI76_22870.
* Thymidine <=> Thymine + 2-Deoxy-D-ribose 1-phosphate. Thymidine + Orthophosphate <=> Thymine + 2-Deoxy-D-ribose 1-phosphate (R01570, EC 2.4.2.2, 2.4.2.4). Catalysed by thymidine phosphorylase: BWI76_04135; purine/pyrimidine-nucleoside phosphorylase: BWI76_06200.
* dTTP => dTMP. dTTP + H2O <=> dTMP + Diphosphate (R11323, EC 3.6.1.9). Catalysed by nucleoside triphosphate diphosphatase: BWI76_22800.
* Ureidoacrylate => Aminoacrylate + Carbamate. Ureidoacrylate + H2O <=> Aminoacrylate + Carbamate (R09980, EC 3.5.1.110). Catalysed by ureidoacrylate peracid hydrolase: BWI76_10775.
* UTP => UMP. UTP + H2O <=> UMP + Diphosphate (R00662, EC 3.6.1.9). Catalysed by nucleoside triphosphate diphosphatase: BWI76_22800.
* UTP => dUTP. UTP + Formate <=> dUTP + CO2 + H2O (R11635, EC 1.1.98.6). Catalysed by ribonucleoside-triphosphate reductase (formate): BWI76_02935.
* CTP => CMP. CTP + H2O <=> CMP + Diphosphate (R00515, EC 3.6.1.65, 3.6.1.9). Catalysed by nucleoside triphosphate diphosphatase: BWI76_22800; (d)CTP diphosphatase: BWI76_11620.
* CMP => Cytosine. CMP + H2O <=> Cytosine + D-Ribose 5-phosphate (R00510, EC 3.2.2.10). Catalysed by pyrimidine/purine-5'-nucleotide nucleosidase: BWI76_22870.
* Cytosine => Uracil. Cytosine + H2O <=> Uracil + Ammonia (R00974, EC 3.5.4.1). Catalysed by cytosine/creatinine deaminase: BWI76_07850, BWI76_26030.
* Cytosine <=> Cytidine. Cytidine + Orthophosphate <=> Cytosine + alpha-D-Ribose 1-phosphate (R02296, EC 2.4.2.2). Catalysed by purine/pyrimidine-nucleoside phosphorylase: BWI76_06200.
* Cytidine => CMP. ATP + Cytidine <=> ADP + CMP (R00513, EC 2.7.1.48). Catalysed by uridine kinase: BWI76_19125.
* CMP => Cytidine. CMP + H2O <=> Cytidine + Orthophosphate (R00511, EC 3.1.3.5). Catalysed by 5'-nucleotidase: BWI76_08200; 5'/3'-nucleotidase: BWI76_03465, BWI76_22660; 5'-nucleotidase / UDP-sugar diphosphatase: ushA.
* Cytidine => CMP. UTP + Cytidine <=> UDP + CMP (R00516). Catalysed by uridine kinase: BWI76_19125.
* CMP <=> CDP. ATP + CMP <=> ADP + CDP (R00512, EC 2.7.4.25). Catalysed by CMP/dCMP kinase: BWI76_09775.
* dCTP => dCMP. dCTP + H2O <=> dCMP + Diphosphate (R01668, EC 3.6.1.65). Catalysed by (d)CTP diphosphatase: BWI76_11620.
* dCMP => Deoxycytidine. dCMP + H2O <=> Deoxycytidine + Orthophosphate (R01664, EC 3.1.3.5, 3.1.3.89). Catalysed by 5'-nucleotidase: BWI76_08200; 5'/3'-nucleotidase: BWI76_03465, BWI76_22660; 5'-deoxynucleotidase: BWI76_20210; 5'-nucleotidase / UDP-sugar diphosphatase: ushA.
* dCMP <=> dCDP. ATP + dCMP <=> ADP + dCDP (R01665, EC 2.7.4.25). Catalysed by CMP/dCMP kinase: BWI76_09775.
* 2'-Deoxy-5-hydroxymethylcytidine-5'-diphosphate => 2'-Deoxy-5-hydroxymethylcytidine-5'-triphosphate. 2'-Deoxy-5-hydroxymethylcytidine-5'-diphosphate + ATP <=> 2'-Deoxy-5-hydroxymethylcytidine-5'-triphosphate + ADP (R00139, EC 2.7.4.6). Catalysed by nucleoside-diphosphate kinase: BWI76_21100.
* Deoxycytidine => Deoxyuridine. Deoxycytidine + H2O <=> Deoxyuridine + Ammonia (R02485, EC 3.5.4.5). Catalysed by cytidine deaminase: BWI76_19610.
* dCTP => dUTP. dCTP + H2O <=> dUTP + Ammonia (R02325, EC 3.5.4.13). Catalysed by dCTP deaminase: BWI76_19120.
* Cytidine => CMP. GTP + Cytidine <=> GDP + CMP (R00517, EC 2.7.1.48). Catalysed by uridine kinase: BWI76_19125.
* Cytidine => CMP. dATP + Cytidine <=> dADP + CMP (R01548). Catalysed by uridine kinase: BWI76_19125.
* Cytidine => Uridine. Cytidine + H2O <=> Uridine + Ammonia (R01878, EC 3.5.4.5). Catalysed by cytidine deaminase: BWI76_19610.
* Cytidine => CMP. dGTP + Cytidine <=> dGDP + CMP (R02091). Catalysed by uridine kinase: BWI76_19125.
* Cytidine => CMP. dCTP + Cytidine <=> dCDP + CMP (R02371). Catalysed by uridine kinase: BWI76_19125.
* Cytidine => CMP. dUTP + Cytidine <=> dUDP + CMP (R02372). Catalysed by uridine kinase: BWI76_19125.
* CTP => dCTP. CTP + Formate <=> dCTP + CO2 + H2O (R11636, EC 1.1.98.6). Catalysed by ribonucleoside-triphosphate reductase (formate): BWI76_02935.
* 5-Methylcytosine => Thymine. 5-Methylcytosine + H2O <=> Thymine + Ammonia (R01411, EC 3.5.4.1). Catalysed by cytosine/creatinine deaminase: BWI76_07850, BWI76_26030.
* Pseudouridine => Pseudouridine 5'-phosphate. ATP + Pseudouridine <=> ADP + Pseudouridine 5'-phosphate (R03315, EC 2.7.1.83). Catalysed by pseudouridine kinase: BWI76_19720.
* 2',3'-Cyclic UMP => 3'-UMP. 2',3'-Cyclic UMP + H2O <=> 3'-UMP (R03538, EC 3.1.4.16). Catalysed by 2',3'-cyclic-nucleotide 2'-phosphodiesterase / 3'-nucleotidase: BWI76_02730.
* 3'-UMP => Uridine. 3'-UMP + H2O <=> Uridine + Orthophosphate (R01877, EC 3.1.3.6). Catalysed by 2',3'-cyclic-nucleotide 2'-phosphodiesterase / 3'-nucleotidase: BWI76_02730; 5'/3'-nucleotidase: BWI76_03465, BWI76_22660.
* 2',3'-Cyclic CMP => 3'-CMP. 2',3'-Cyclic CMP + H2O <=> 3'-CMP (R03929, EC 3.1.4.16). Catalysed by 2',3'-cyclic-nucleotide 2'-phosphodiesterase / 3'-nucleotidase: BWI76_02730.
* 3'-CMP => Cytidine. 3'-CMP + H2O <=> Cytidine + Orthophosphate (R02370, EC 3.1.3.6). Catalysed by 2',3'-cyclic-nucleotide 2'-phosphodiesterase / 3'-nucleotidase: BWI76_02730; 5'/3'-nucleotidase: BWI76_03465, BWI76_22660.

Modules complete in this genome:
* De novo pyrimidine biosynthesis, glutamine (+ PRPP) => UMP (M00051)
* Pyrimidine ribonucleotide biosynthesis, UMP => UDP/UTP,CDP/CTP (M00052)
* Deoxyribonucleotide biosynthesis, ADP/GDP/CDP/UDP => dATP/dGTP/dCTP/dUTP (M00053)
* Pyrimidine deoxyribonucleotide biosynthesis, UDP => dTTP (M00938)
